blankName (JBiaggi/GECKO): Glycosylphosphatidylinositol (GPI)-anchor biosynthesis
Organism: Yarrowia lipolytica CLIB122
7 reactions and 9 genes.

1. GPI-anchor assembly, step 2
   H2O + 6-(N-acetyl-alpha-D-glucosaminyl)-1-phosphatidyl-1D-myo-inositol ⇌ H+_p+1 + 6-(alpha-D-glucosaminyl)-1-phosphatidyl-1D-myo-inositol + acetate  (endoplasmic reticulum)
   Genes: YALI0E21934g

2. acylation of GPI inositol at 2 position, GPI-anchor assembly, step 3
   6-(alpha-D-glucosaminyl)-1-phosphatidyl-1D-myo-inositol + palmitoyl-CoA ⇌ 6-(alpha-D-glucosaminyl)-O-acyl-1-phosphatidyl-1D-myo-inositol + CoA  (endoplasmic reticulum)
   Genes: YALI0C23793g

3. GPI-anchor assembly, step 5
   6-(alpha-D-glucosaminyl)-O-acyl-1-phosphatidyl-1D-myo-inositol + dolichyl D-mannosyl phosphate_C26H47O9P(C5H8)n ⇌ dolichyl phosphate_C20H37O4P(C5H8)n + 6-O-[alpha-D-mannosyl-(1-4)-alpha-D-glucosaminyl]-O-acyl-1-phosphatidyl-1D-myo-inositol  (endoplasmic reticulum)
   Genes: YALI0A20922g and YALI0E17391g

4. GPI-anchor assembly, step 7
   dolichyl D-mannosyl phosphate_C26H47O9P(C5H8)n + 6-O-{2-O-[(2-aminoethyl)phosphoryl]-alpha-D-mannosyl-(1-4)-alpha-D-glucosaminyl}-O-acyl-1-phosphatidyl-1D-myo-inositol ⇌ dolichyl phosphate_C20H37O4P(C5H8)n + 6-O-{alpha-D-mannosyl-(1-6)-2-O-[(2-aminoethyl)phosphoryl]-alpha-D-mannosyl-(1-4)-alpha-D-glucosaminyl}-O-acyl-1-phosphatidyl-1D-myo-inositol  (endoplasmic reticulum)
   Genes: YALI0F11649g

5. GPI-anchor assembly, step 8
   dolichyl D-mannosyl phosphate_C26H47O9P(C5H8)n + 6-O-{alpha-D-mannosyl-(1-6)-2-O-[(2-aminoethyl)phosphoryl]-alpha-D-mannosyl-(1-4)-alpha-D-glucosaminyl}-O-acyl-1-phosphatidyl-1D-myo-inositol ⇌ 6-O-{alpha-D-mannosyl-(1-2)-alpha-D-mannosyl-(1-6)-2-O-[(2-aminoethyl)phosphoryl]-alpha-D-mannosyl-(1-4)-alpha-D-glucosaminyl}-O-acyl-1-phosphatidyl-1D-myo-inositol  (endoplasmic reticulum)
   Genes: YALI0D04202g

6. GPI-anchor assembly, step 9
   phosphatidylethanolamine + 6-O-{alpha-D-mannosyl-(1-2)-alpha-D-mannosyl-(1-6)-2-O-[(2-aminoethyl)phosphoryl]-alpha-D-mannosyl-(1-4)-alpha-D-glucosaminyl}-O-acyl-1-phosphatidyl-1D-myo-inositol ⇌ 6-[6-(2-aminoethylphosphoryl)-alpha-mannosyl-(1-6)-2-(2-aminoethylphosphoryl)-alpha-mannosyl-(1-6)-alpha-2-(2-aminoethylphosphoryl)mannosyl-(1-4)-alpha-glucosaminyl]-O-acyl-1-phosphatidyl-1D-myo-inositol + diglyceride  (endoplasmic reticulum)
   Genes: YALI0E03960g or YALI0E12089g

7. GPI-anchor assembly, step 6
   6-O-[alpha-D-mannosyl-(1-4)-alpha-D-glucosaminyl]-O-acyl-1-phosphatidyl-1D-myo-inositol + phosphatidylethanolamine ⇌ 6-O-{2-O-[(2-aminoethyl)phosphoryl]-alpha-D-mannosyl-(1-4)-alpha-D-glucosaminyl}-O-acyl-1-phosphatidyl-1D-myo-inositol  (endoplasmic reticulum)
   Genes: YALI0F20570g

Genes: YALI0C23793g, YALI0E21934g, YALI0A20922g, YALI0E17391g, YALI0F20570g, YALI0F11649g, YALI0D04202g, YALI0E03960g, YALI0E12089g